Organism: Bos taurus
Category: Metabolic
Propagated by homology from PW036151

Description
A triglyceride (TG, triacylglycerol, TAG, or triacylglyceride) is an ester derived from glycerol and three fatty acids. Triglycerides are the main constituents of body fat in humans and other animals, as well as vegetable fat. They are also present in the blood to enable the bidirectional transference of adipose fat and blood glucose from the liver, and are a major component of human skin oils. (Wikipedia) De novo biosynthesis of triglycerides is also known as the phosphatidic acid pathway, and it is mainly associated with the liver and adipose tissue. All membrane-localized enzymes are coloured dark green in the image. First, dihydroxyacetone phosphate (or glycerone phosphate) from glycolysis is used by the cytosolic enzyme glycerol-3-phosphate dehydrogenase [NAD(+)] to synthesize sn-glycerol 3-phosphate. Second, the mitochondrial outer membrane enzyme glycerol-3-phosphate acyltransferase esterifies an acyl-group to the sn-1 position of sn-glycerol 3-phosphate to form 1-acyl-sn-glycerol 3-phosphate (lysophosphatidic acid or LPA). The next three steps are localized to the endoplasmic reticulum membrane. The enzyme 1-acyl-sn-glycerol-3-phosphate acyltransferase converts LPA into phosphatidic acid (1,2-diacyl-sn-glycerol 3-phosphate) by esterifying an acyl-group to the sn-2 position of the glycerol backbone. Next, magnesium-dependent phosphatidate phosphatase catalyzes the conversion of phosphatidic acid into diacylglycerol. Last, the enzyme diacylglycerol O-acyltransferase synthesizes triacylglycerol from diacylglycerol and a fatty acyl-CoA.

Reactions among these elements
1. Dihydroxyacetone phosphate + NADH => Glycerol 3-phosphate + NAD; catalyst: Glycerol-3-phosphate dehydrogenase [NAD(+)], cytoplasmic (GPD1)
2. Dihomo-γ-Linolenoyl-CoA + Glycerol 3-phosphate => Coenzyme A + LysoPA(20:3(8Z,11Z,14Z)/0:0); catalyst: Glycerol-3-phosphate acyltransferase (GNPAT)
3. LysoPA(20:3(8Z,11Z,14Z)/0:0) + Tetracosanoyl-CoA   => Coenzyme A + PA(20:3(8Z,11Z,14Z)/24:0); catalyst: 1-Acyl-sn-glycerol-3-phosphate acyltransferase (AGPAT1)
4. PA(20:3(8Z,11Z,14Z)/24:0) + Water => DG(20:3(8Z,11Z,14Z)/24:0/0:0) + Phosphate; catalyst: Phosphatidate phosphatase
5. DG(20:3(8Z,11Z,14Z)/24:0/0:0) + Osbondoyl-CoA => TG(20:3(8Z,11Z,14Z)/24:0/22:5(4Z,7Z,10Z,13Z,16Z)) + Coenzyme A; catalyst: Diacylglycerol O-acyltransferase

Proteins
Glycerol-3-phosphate dehydrogenase [NAD(+)], cytoplasmic (GPD1, Q5EA88)

Metabolites
Coenzyme A; DG(20:3(8Z,11Z,14Z)/24:0/0:0); Dihomo-γ-Linolenoyl-CoA; Dihydroxyacetone phosphate; Glycerol 3-phosphate; Hydrogen Ion; LysoPA(20:3(8Z,11Z,14Z)/0:0); NAD; NADH; Osbondoyl-CoA; PA(20:3(8Z,11Z,14Z)/24:0); Phosphate; Tetracosanoyl-CoA  ; TG(20:3(8Z,11Z,14Z)/24:0/22:5(4Z,7Z,10Z,13Z,16Z)); Water

Pathway: De Novo Triacylglycerol Biosynthesis TG(20:3(8Z,11Z,14Z)/24:0/22:5(4Z,7Z,10Z,13Z,16Z)) (PW162427)